Ubiquinone and other terpenoid-quinone biosynthesis in Caenorhabditis elegans
Subsystem of Caenorhabditis_elegans_metabolic_network_model_iCEL1273 (LewisLabUCSD/celegans_reconciliation), a genome-scale metabolic model of Caenorhabditis elegans. It holds 19 reactions and 14 genes.

reaction | equation | compartment | EC | gene rule | PMID
L-tyrosine:2-oxoglutarate aminotransferase | 2-Oxoglutarate + L-Tyrosine ⇌ 3-(4-Hydroxyphenyl)pyruvate + L-Glutamate | mitochondria | - | got-2.1 or got-2.2 | -
4-hydroxyphenyllactate:NAD+ oxidoreductase | 3-(4-Hydroxyphenyl)pyruvate + H+ + Nicotinamide adenine dinucleotide - reduced ⇌ 3-(4-Hydroxyphenyl)lactate + Nicotinamide adenine dinucleotide | mitochondria | - | unknown gene | -
3-(4-hydroxyphenyl)lactate hydro-lyase (4-coumarate-forming) | 3-(4-Hydroxyphenyl)lactate → trans-4-Hydroxycinnamate + H2O | mitochondria | - | unknown gene | -
4-Coumarate:CoA ligase (AMP-forming) | trans-4-Hydroxycinnamate + ATP + Coenzyme A → 4-Coumaroyl-CoA + AMP + Diphosphate | mitochondria | - | acs-6 | -
4-hydroxybenzoyl-CoA formation | Coenzyme A + 4-Coumaroyl-CoA + H2O + Nicotinamide adenine dinucleotide → 4-hydroxybenoyl-CoA + Acetyl-CoA + H+ + Nicotinamide adenine dinucleotide - reduced | mitochondria | - | unknown gene | -
4-Hydroxybenzoyl-CoA hydrolase | 4-hydroxybenoyl-CoA + H2O → 4-Hydroxybenzoate + Coenzyme A + H+ | mitochondria | - | unknown gene | -
nonaprenyl-4-hydroxybenzoate transferase | 4-Hydroxybenzoate + all-trans-Nonaprenyl diphosphate → 3-Nonaprenyl-4-hydroxybenzoate + Diphosphate | mitochondria | - | coq-2 | -
Hydroxylation of 3-Decaprenyl-4-hydroxybenzoate (NAD) | 3-Nonaprenyl-4-hydroxybenzoate + H+ + Nicotinamide adenine dinucleotide - reduced + O2 → 3-nonaprenyl-4,5-dihydroxybenzoate + H2O + Nicotinamide adenine dinucleotide | mitochondria | - | unknown gene | -
dihydroxydecaprenylbenzoate methyltransferase | 3-nonaprenyl-4,5-dihydroxybenzoate + S-Adenosyl-L-methionine → 3-nonaprenyl-4-hydroxy-5-methoxybenzoate + S-Adenosyl-L-homocysteine + H+ | mitochondria | - | coq-3 | -
3-Decaprenyl-4-hydroxy-5-methoxybenzoate  decarboxylation | 3-nonaprenyl-4-hydroxy-5-methoxybenzoate + H+ → 2-nonaprenyl-6-methoxyphenol + CO2 | mitochondria | - | unknown gene | -
Ubiquinone biosynthesis monooxgenase COQ6 | 2-nonaprenyl-6-methoxyphenol + O2 → 2-nonaprenyl-6-methoxy-1,4-benzoquinone + H2O | mitochondria | - | coq-6 | -
Ubiquinone biosynthesis methyltransferase COQ5 | 2-nonaprenyl-6-methoxy-1,4-benzoquinone + S-Adenosyl-L-methionine → 2-nonaprenyl-3-methyl-6-methoxy-1,4-benzoquinone + S-Adenosyl-L-homocysteine + H+ | mitochondria | - | coq-5 | -
Ubiquinone biosynthesis COQ7 | 2-nonaprenyl-3-methyl-6-methoxy-1,4-benzoquinone + H+ + Nicotinamide adenine dinucleotide phosphate - reduced + O2 → 2-Decaprenyl-3-methyl-5-hydroxy-6-methoxy-1,4-benzoquinone + H2O + Nicotinamide adenine dinucleotide phosphate | mitochondria | - | clk-1 | -
methyltransferase COQ3 | 2-Decaprenyl-3-methyl-5-hydroxy-6-methoxy-1,4-benzoquinone + S-Adenosyl-L-methionine → S-Adenosyl-L-homocysteine + H+ + Ubiquinone-9 | mitochondria | - | coq-3 | -
Hydroxylation of 3-Decaprenyl-4-hydroxybenzoate (NADP) | 3-Nonaprenyl-4-hydroxybenzoate + H+ + Nicotinamide adenine dinucleotide phosphate - reduced + O2 → 3-nonaprenyl-4,5-dihydroxybenzoate + H2O + Nicotinamide adenine dinucleotide phosphate | mitochondria | - | unknown gene | -
L-tyrosine:2-oxoglutarate aminotransferase | 2-Oxoglutarate + L-Tyrosine ⇌ 3-(4-Hydroxyphenyl)pyruvate + L-Glutamate | cytosol | - | (got-1.1 or got-1.2 or got-1.3) or tatn-1 | -
4-Hydroxyphenylpyruvate:oxygen oxidoreductase (hydroxylating,decarboxylating) | 3-(4-Hydroxyphenyl)pyruvate + O2 → CO2 + Homogentisate | cytosol | - | C31H2.4 or hpd-1 | -
rhodoquinone-9 biosynthesis | Ubiquinone-9 + Ammonium + H2O + 3 Nicotinamide adenine dinucleotide → Rhodoquinone-9 + CO2 + 3 Nicotinamide adenine dinucleotide - reduced + 4 H+ | mitochondria | - | unknown gene | -
Boundary reactions, mitochondria, leaves the system: Ubiquinone.